Pathway: Biosynthesis of secondary metabolites - Streptomyces hygroscopicus subsp. jinggangensis 5008 (part 3 of 4)
KEGG pathway shy01110
Organism: Streptomyces hygroscopicus subsp. jinggangensis 5008 (Prokaryotes > Bacteria > Actinomycetota > Streptomyces)
The steps and any description are KEGG's general ones. This genome's genes are matched to them by orthology.

## Further reactions
- Glycerone phosphate <=> sn-Glycerol 1-phosphate. sn-Glycerol 1-phosphate + NAD+ <=> Glycerone phosphate + NADH + H+ (R05679, EC 1.1.1.261). Catalysed by glycerol-1-phosphate dehydrogenase [NAD(P)+]: SHJG_4091, SHJG_7645.
- Glycerone phosphate <=> sn-Glycerol 1-phosphate. sn-Glycerol 1-phosphate + NADP+ <=> Glycerone phosphate + NADPH + H+ (R05680, EC 1.1.1.261). Catalysed by glycerol-1-phosphate dehydrogenase [NAD(P)+]: SHJG_4091, SHJG_7645.
- Pyruvate <=> Phosphoenolpyruvate. ATP + Pyruvate <=> ADP + Phosphoenolpyruvate (R00200, EC 2.7.1.40). Catalysed by pyruvate kinase: SHJG_3488, SHJG_6499.
- Pyruvate <=> Acetyl-CoA. Pyruvate + CoA + NAD+ <=> Acetyl-CoA + CO2 + NADH + H+ (R00209, EC 1.2.1.104). Catalysed by pyruvate dehydrogenase E1 component subunit alpha: SHJG_8766; pyruvate dehydrogenase E1 component subunit beta: SHJG_8765; pyruvate dehydrogenase E1 component: SHJG_3662, SHJG_3864; dihydrolipoyl dehydrogenase: SHJG_0780, SHJG_2462, SHJG_3659, SHJG_7157; pyruvate dehydrogenase E2 component (dihydrolipoyllysine-residue acetyltransferase): SHJG_2457, SHJG_3660, SHJG_8764.
- Pyruvate <=> Acetyl-CoA. 2 Reduced ferredoxin + Acetyl-CoA + CO2 + 2 H+ <=> 2 Oxidized ferredoxin + Pyruvate + CoA (R01196, EC 1.2.7.11). Catalysed by 2-oxoglutarate/2-oxoacid ferredoxin oxidoreductase subunit alpha: SHJG_5737; 2-oxoglutarate/2-oxoacid ferredoxin oxidoreductase subunit beta: SHJG_5736.
- Oxaloacetate <=> Phosphoenolpyruvate. GTP + Oxaloacetate <=> GDP + Phosphoenolpyruvate + CO2 (R00431, EC 4.1.1.32). Catalysed by phosphoenolpyruvate carboxykinase (GTP): SHJG_6080.
- Oxaloacetate <=> Phosphoenolpyruvate. ITP + Oxaloacetate <=> IDP + Phosphoenolpyruvate + CO2 (R00726, EC 4.1.1.32). Catalysed by phosphoenolpyruvate carboxykinase (GTP): SHJG_6080.
- 4-Coumarate <=> 4-Hydroxystyrene. 4-Coumarate <=> 4-Hydroxystyrene + CO2 (R02952, EC 4.1.1.102). Catalysed by flavin prenyltransferase: SHJG_1418, SHJG_5671.
- Sinapyl alcohol <=> Syringyl lignin (R03919, EC 1.11.1.21). Catalysed by catalase-peroxidase: SHJG_2434, SHJG_8260.
- Dopamine <=> 3,4-Dihydroxyphenylacetaldehyde. Dopamine + H2O + Oxygen <=> 3,4-Dihydroxyphenylacetaldehyde + Ammonia + Hydrogen peroxide (R04300, EC 1.4.3.21, 1.4.3.4). Catalysed by monoamine oxidase: SHJG_1603, SHJG_4807; primary-amine oxidase: SHJG_7164, SHJG_8672.
- (S)-4-Hydroxymandelate <=> 4-Hydroxyphenylglyoxylate. (S)-4-Hydroxymandelate + Oxygen <=> 4-Hydroxyphenylglyoxylate + Hydrogen peroxide (R06633, EC 1.1.3.46). Catalysed by 4-hydroxymandelate oxidase: SHJG_8441.
- 4-Hydroxyphenylglyoxylate <=> L-4-Hydroxyphenylglycine. 4-Hydroxyphenylglyoxylate + L-Tyrosine <=> L-4-Hydroxyphenylglycine + 3-(4-Hydroxyphenyl)pyruvate (R06626, EC 2.6.1.103). Catalysed by (S)-3,5-dihydroxyphenylglycine transaminase: SHJG_1205.
- L-Tyrosine <=> 3,4-Dihydroxy-L-phenylalanine. L-Tyrosine + Oxygen <=> 3,4-Dihydroxy-L-phenylalanine + H2O (R00731, EC 1.14.18.1). Catalysed by tyrosinase: SHJG_4198.
- L-Tyrosine <=> 3-(4-Hydroxyphenyl)pyruvate. L-Tyrosine + 2-Oxoglutarate <=> 3-(4-Hydroxyphenyl)pyruvate + L-Glutamate (R00734, EC 2.6.1.1, 2.6.1.9). Catalysed by aspartate aminotransferase: SHJG_0585, SHJG_5774; histidinol-phosphate aminotransferase: SHJG_3318, SHJG_3531, SHJG_5133.
- L-Tyrosine <=> Tyramine. L-Tyrosine <=> Tyramine + CO2 (R00736, EC 4.1.1.25). Catalysed by tyrosine decarboxylase / aspartate 1-decarboxylase: SHJG_8487.
- Tyramine <=> Dopamine. Tyramine + Oxygen + NADH + H+ <=> Dopamine + NAD+ + H2O (R02383, EC 1.14.18.1). Catalysed by tyrosinase: SHJG_4198.
- L-Tyrosine <=> 3,4-Dihydroxy-L-phenylalanine. L-Tyrosine + Hydrogen peroxide <=> 3,4-Dihydroxy-L-phenylalanine + H2O (R12611, EC 1.11.2.6). Catalysed by L-tyrosine peroxygenase: SHJG_8632.
- Coniferyl alcohol <=> Guaiacyl lignin (R02596, EC 1.11.1.21). Catalysed by catalase-peroxidase: SHJG_2434, SHJG_8260.
- 4-Coumaryl alcohol <=> p-Hydroxyphenyl lignin (R04007, EC 1.11.1.21). Catalysed by catalase-peroxidase: SHJG_2434, SHJG_8260.
- all-trans-Neurosporene <=> beta-Zeacarotene (R04801, EC 5.5.1.19). Catalysed by lycopene beta-cyclase: SHJG_1676.
- Isopentenyl diphosphate + Geranyl diphosphate <=> 2-cis,6-trans-Farnesyl diphosphate. Geranyl diphosphate + Isopentenyl diphosphate <=> 2-cis,6-trans-Farnesyl diphosphate + Diphosphate (R08528, EC 2.5.1.68). Catalysed by short-chain Z-isoprenyl diphosphate synthase: SHJG_6124.
- Dimethylallyl diphosphate <=> tRNA containing 6-isopentenyladenosine. Dimethylallyl diphosphate + tRNA adenine <=> Diphosphate + tRNA containing 6-isopentenyladenosine (R01122, EC 2.5.1.75). Catalysed by tRNA dimethylallyltransferase: SHJG_6888.
- Dimethylallyl diphosphate <=> 1-Hydroxy-2-methyl-2-butenyl 4-diphosphate. Dimethylallyl diphosphate + 2 Oxidized ferredoxin + H2O <=> 1-Hydroxy-2-methyl-2-butenyl 4-diphosphate + 2 Reduced ferredoxin + 2 H+ (R08210, EC 1.17.7.4). Catalysed by 4-hydroxy-3-methylbut-2-en-1-yl diphosphate reductase: SHJG_6150.
- Chorismate <=> 3-[(1-Carboxyvinyl)oxy]benzoate. Chorismate <=> 3-[(1-Carboxyvinyl)oxy]benzoate + H2O (R10666, EC 4.2.1.151). Catalysed by chorismate dehydratase: SHJG_5690.
- 3-[(1-Carboxyvinyl)oxy]benzoate <=> 6-Amino-6-deoxyfutalosine. S-Adenosyl-L-methionine + 3-[(1-Carboxyvinyl)oxy]benzoate + H2O <=> 6-Amino-6-deoxyfutalosine + L-Methionine + HCO3- (R10667, EC 2.5.1.120). Catalysed by aminodeoxyfutalosine synthase: SHJG_5673.
- Dehypoxanthine futalosine <=> Cyclic dehypoxanthine futalosine. Dehypoxanthine futalosine + S-Adenosyl-L-methionine <=> Cyclic dehypoxanthine futalosine + 5'-Deoxyadenosine + L-Methionine (R08588, EC 1.21.98.1). Catalysed by cyclic dehypoxanthinyl futalosine synthase: SHJG_5692.
- Cyclic dehypoxanthine futalosine <=> 1,4-Dihydroxy-6-naphthoate. Cyclic dehypoxanthine futalosine <=> 1,4-Dihydroxy-6-naphthoate + Glycerone (R08589, EC 4.1.99.29). Catalysed by 5,8-dihydroxy-2-naphthoate synthase: SHJG_4800.
- Menaquinone <=> Menaquinol. Menaquinone + H+ + NADH <=> Menaquinol + NAD+ (R02964, EC 1.6.5.2). Catalysed by NAD(P)H dehydrogenase (quinone): SHJG_0297; NAD(P)H dehydrogenase (quinone): SHJG_0172, SHJG_0853, SHJG_1840, SHJG_6692, SHJG_7786; NAD(P)H dehydrogenase (quinone): SHJG_1737, SHJG_5734.
- 6-Amino-6-deoxyfutalosine <=> Futalosine. 6-Amino-6-deoxyfutalosine + H2O <=> Futalosine + Ammonia (R10695, EC 3.5.4.40). Catalysed by aminodeoxyfutalosine deaminase: SHJG_6760.
- Futalosine <=> Dehypoxanthine futalosine. Futalosine + H2O <=> Dehypoxanthine futalosine + Hypoxanthine (R08587, EC 3.2.2.26). Catalysed by futalosine hydrolase: SHJG_4799.
- Phenazine-1-carboxylate <=> 1-Hydroxyphenazine. Phenazine-1-carboxylate + NADH + Oxygen + H+ <=> 1-Hydroxyphenazine + NAD+ + CO2 + H2O (R11578, EC 1.14.13.218). Catalysed by 5-methylphenazine-1-carboxylate 1-monooxygenase: SHJG_0206, SHJG_0216, SHJG_0800.
- 2,3-Dihydroxybenzoate <=> Enterochelin. 6 ATP + 3 2,3-Dihydroxybenzoate + 3 L-Serine <=> Enterochelin + 6 AMP + 6 Diphosphate (R07644, EC 6.3.2.14). Catalysed by enterobactin synthetase component D / holo-[acyl-carrier protein] synthase: SHJG_7585.
- Phylloquinol <=> Phylloquinone. Phylloquinone + NADH + H+ <=> Phylloquinol + NAD+ (R03816, EC 1.6.5.2). Catalysed by NAD(P)H dehydrogenase (quinone): SHJG_0297; NAD(P)H dehydrogenase (quinone): SHJG_0172, SHJG_0853, SHJG_1840, SHJG_6692, SHJG_7786; NAD(P)H dehydrogenase (quinone): SHJG_1737, SHJG_5734.
- (S)-2-Acetolactate <=> (R)-Acetoin. (S)-2-Acetolactate <=> (R)-Acetoin + CO2 (R02948, EC 4.1.1.5). Catalysed by acetolactate decarboxylase: SHJG_1740.
- Diacetyl <=> (S)-Acetoin. Diacetyl + NADH + H+ <=> (S)-Acetoin + NAD+ (R09078, EC 1.1.1.304). Catalysed by meso-butanediol dehydrogenase / (S,S)-butanediol dehydrogenase / diacetyl reductase: SHJG_6880.
- L-Valine <=> 3-Methyl-2-oxobutanoic acid. L-Valine + Pyruvate <=> 3-Methyl-2-oxobutanoic acid + L-Alanine (R01215, EC 2.6.1.66). Catalysed by alanine-synthesizing transaminase: SHJG_6087, SHJG_7282.
- L-Valine <=> 3-Methyl-2-oxobutanoic acid. L-Valine + H2O + NAD+ <=> 3-Methyl-2-oxobutanoic acid + Ammonia + NADH + H+ (R01434, EC 1.4.1.23). Catalysed by valine dehydrogenase (NAD+): SHJG_5008.
- 2-Oxoglutarate <=> Succinyl-CoA. 2 Reduced ferredoxin + Succinyl-CoA + CO2 + 2 H+ <=> 2 Oxidized ferredoxin + 2-Oxoglutarate + CoA (R01197, EC 1.2.7.11, 1.2.7.3). Catalysed by 2-oxoglutarate/2-oxoacid ferredoxin oxidoreductase subunit alpha: SHJG_5737; 2-oxoglutarate/2-oxoacid ferredoxin oxidoreductase subunit beta: SHJG_5736.
- 2-Oxoglutarate <=> Succinyl-CoA. 2-Oxoglutarate + CoA + NAD+ <=> Succinyl-CoA + CO2 + NADH + H+ (R08549, EC 1.2.1.105). Catalysed by dihydrolipoyl dehydrogenase: SHJG_0780, SHJG_2462, SHJG_3659, SHJG_7157; multifunctional 2-oxoglutarate metabolism enzyme: SHJG_6389.
- L-Glutamate <=> 2-Oxoglutarate. 2 L-Glutamate + NADP+ <=> L-Glutamine + 2-Oxoglutarate + NADPH + H+ (R00114, EC 1.4.1.13). Catalysed by glutamate synthase (NADPH) large chain: SHJG_3502; glutamate synthase (NADPH) small chain: SHJG_3440, SHJG_3501.
- L-Glutamate <=> L-Glutamyl 5-phosphate. ATP + L-Glutamate <=> ADP + L-Glutamyl 5-phosphate (R00239, EC 2.7.2.11). Catalysed by glutamate 5-kinase: SHJG_4082.
- L-Glutamate <=> N-Acetyl-L-glutamate. Acetyl-CoA + L-Glutamate <=> CoA + N-Acetyl-L-glutamate (R00259, EC 2.3.1.1). Catalysed by amino-acid N-acetyltransferase: SHJG_5562; glutamate N-acetyltransferase / amino-acid N-acetyltransferase: SHJG_3011; N-acetylglutamate synthase: SHJG_6234.
- N-Acetyl-L-glutamate <=> N-Acetyl-L-glutamate 5-phosphate. ATP + N-Acetyl-L-glutamate <=> ADP + N-Acetyl-L-glutamate 5-phosphate (R02649, EC 2.7.2.8). Catalysed by acetylglutamate kinase: SHJG_3010.
- L-Glutamate + L-Aspartate 4-semialdehyde <=> 2-Oxoglutarate + L-2,4-Diaminobutanoate (R06977, EC 2.6.1.76). Catalysed by diaminobutyrate-2-oxoglutarate transaminase: SHJG_1398, SHJG_3326, SHJG_6897.
- Links L-2,4-Diaminobutanoate and 1,3-Diaminopropane. L-2,4-Diaminobutanoate <=> 1,3-Diaminopropane + CO2 (R07650, EC 4.1.1.86). Catalysed by L-2,4-diaminobutyrate decarboxylase: SHJG_3491, SHJG_4284.
- Uroporphyrinogen I <=> Coproporphyrinogen I. Uroporphyrinogen I <=> Coproporphyrinogen I + 4 CO2 (R04972, EC 4.1.1.37). Catalysed by uroporphyrinogen decarboxylase: SHJG_7096.
- Coproporphyrinogen III <=> Coproporphyrin III. Coproporphyrinogen III + 3 Oxygen <=> Coproporphyrin III + 3 Hydrogen peroxide (R04178, EC 1.3.3.15). Catalysed by protoporphyrinogen/coproporphyrinogen III oxidase: SHJG_7101.
- Protoporphyrin <=> Magnesium protoporphyrin. ATP + Protoporphyrin + Magnesium cation + H2O <=> ADP + Orthophosphate + Magnesium protoporphyrin + 2 H+ (R03877, EC 6.6.1.1). Catalysed by magnesium chelatase subunit D: SHJG_3308.
- Heme <=> Heme O. Heme + H2O + trans,trans-Farnesyl diphosphate <=> Heme O + Diphosphate (R07411, EC 2.5.1.141). Catalysed by heme o synthase: SHJG_3382.
- Heme O <=> Heme A. Heme O + H2O + 2 Acceptor <=> Heme A + 2 Reduced acceptor (R07412, EC 1.17.99.9). Catalysed by heme a synthase: SHJG_3378.
- 3-Phospho-D-glycerate <=> 3-Phospho-D-glyceroyl phosphate. ATP + 3-Phospho-D-glycerate <=> ADP + 3-Phospho-D-glyceroyl phosphate (R01512, EC 2.7.2.3). Catalysed by phosphoglycerate kinase: SHJG_3402.
- 3-Phospho-D-glycerate <=> 3-Phosphonooxypyruvate. 3-Phospho-D-glycerate + NAD+ <=> 3-Phosphonooxypyruvate + NADH + H+ (R01513, EC 1.1.1.95). Catalysed by D-3-phosphoglycerate dehydrogenase / 2-oxoglutarate reductase: SHJG_6612.
- L-Serine <=> Pyruvate. L-Serine <=> Pyruvate + Ammonia (R00220, EC 4.3.1.17, 4.3.1.19). Catalysed by L-serine dehydratase: SHJG_6558; threonine dehydratase: SHJG_2146, SHJG_6067.
- L-Serine <=> O-Phospho-L-serine. O-Phospho-L-serine + H2O <=> L-Serine + Orthophosphate (R00582, EC 3.1.3.3). Catalysed by phosphoserine phosphatase: SHJG_3258.
- O-Phospho-L-serine <=> 3-Phosphonooxypyruvate. O-Phospho-L-serine + 2-Oxoglutarate <=> 3-Phosphonooxypyruvate + L-Glutamate (R04173, EC 2.6.1.52). Catalysed by phosphoserine aminotransferase: SHJG_4773.
- L-Serine <=> L-Cysteine. L-Serine + Hydrogen sulfide <=> L-Cysteine + H2O (R00891, EC 4.2.1.22). Catalysed by cystathionine beta-synthase: SHJG_4550.
- L-Serine <=> L-Cystathionine. L-Serine + L-Homocysteine <=> L-Cystathionine + H2O (R01290, EC 4.2.1.22). Catalysed by cystathionine beta-synthase: SHJG_4550.
- L-Cystathionine <=> L-Cysteine. L-Cystathionine + H2O <=> L-Cysteine + Ammonia + 2-Oxobutanoate (R01001, EC 4.4.1.1). Catalysed by cystathionine gamma-lyase: SHJG_5150.
- L-Cystathionine <=> L-Homocysteine. L-Cystathionine + H2O <=> L-Homocysteine + Ammonia + Pyruvate (R01286, EC 4.4.1.13). Catalysed by cysteine-S-conjugate beta-lyase: SHJG_8383.
- L-Homocysteine <=> L-Methionine. 5-Methyltetrahydrofolate + L-Homocysteine <=> Tetrahydrofolate + L-Methionine (R00946, EC 2.1.1.13). Catalysed by 5-methyltetrahydrofolate--homocysteine methyltransferase: SHJG_3096.
- 2-(2'-Methylthio)ethylmalic acid <=> 3-(2'-Methylthio)ethylmalic acid (R08620, EC 4.2.1.170). Catalysed by 3-isopropylmalate/(R)-2-methylmalate dehydratase large subunit: SHJG_6664.
- 2-Oxo-5-methylthiopentanoic acid <=> Homomethionine. 2-Oxo-5-methylthiopentanoic acid + L-Amino acid <=> Homomethionine + 2-Oxo acid (R08622, EC 2.6.1.-). Catalysed by branched-chain amino acid aminotransferase: SHJG_2967, SHJG_6625.
- L-Homocysteine <=> L-Methionine. S-Methyl-L-methionine + L-Homocysteine <=> 2 L-Methionine (R11063, EC 2.1.1.10). Catalysed by homocysteine S-methyltransferase: SHJG_7208.
- D-Glycerate <=> 2-Phospho-D-glycerate. D-Glycerate + ATP <=> 2-Phospho-D-glycerate + ADP (R08572, EC 2.7.1.165). Catalysed by glycerate 2-kinase: SHJG_7427.
- 2-Phospho-D-glycerate <=> Phosphoenolpyruvate. 2-Phospho-D-glycerate <=> Phosphoenolpyruvate + H2O (R00658, EC 4.2.1.11). Catalysed by enolase 1/2/3: SHJG_4565.
- 2-Phospho-D-glycerate <=> 3-Phospho-D-glycerate (R01518, EC 5.4.2.11). Catalysed by 2,3-bisphosphoglycerate-dependent phosphoglycerate mutase: SHJG_4871.
- Ammonia <=> Carbamoyl phosphate. ATP + Ammonia + HCO3- <=> ADP + Carbamoyl phosphate + H2O (R00150, EC 2.7.2.2). Catalysed by carbamate kinase: SHJG_1496.
- Ammonia <=> L-Glutamine. L-Glutamine + H2O <=> L-Glutamate + Ammonia (R00256, EC 3.5.1.2, 6.3.5.5). Catalysed by glutaminase: SHJG_2303; carbamoyl-phosphate synthase large subunit: SHJG_2908; carbamoyl-phosphate synthase small subunit: SHJG_2909; phosphoribosylformylglycinamidine synthase subunit PurQ / glutaminase: SHJG_5017.
- 1-epi-Valienol 1-phosphate <=> NDP-1-epi-valienol. 1-epi-Valienol 1-phosphate + Nucleoside triphosphate <=> NDP-1-epi-valienol + Diphosphate (R11237, EC 2.7.7.91). Catalysed by valienol-1-phosphate guanylyltransferase: SHJG_0277.
- NDP-1-epi-valienol <=> Salbostatin 6'-phosphate. NDP-1-epi-valienol + 2-Amino-1,5-anhydro-2-deoxyglucitol <=> Salbostatin 6'-phosphate + NDP (R11250, EC 2.5.1.135). Catalysed by validamine 7-phosphate valienyltransferase: SHJG_0274.
- Acarbose <=> Acarbose 7IV-phosphate. ATP + Acarbose <=> ADP + Acarbose 7IV-phosphate (R11184, EC 2.7.1.187). Catalysed by acarbose 7IV-phosphotransferase: SHJG_7630.
- L-Proline <=> (S)-1-Pyrroline-5-carboxylate. L-Proline + NAD+ <=> (S)-1-Pyrroline-5-carboxylate + NADH + H+ (R01248, EC 1.5.1.2). Catalysed by pyrroline-5-carboxylate reductase: SHJG_5590.
- L-Proline <=> (S)-1-Pyrroline-5-carboxylate. L-Proline + NADP+ <=> (S)-1-Pyrroline-5-carboxylate + NADPH + H+ (R01251, EC 1.5.1.2). Catalysed by pyrroline-5-carboxylate reductase: SHJG_5590.
- L-Proline <=> (S)-1-Pyrroline-5-carboxylate. L-Proline + Quinone <=> (S)-1-Pyrroline-5-carboxylate + Hydroquinone (R01253, EC 1.5.5.2). Catalysed by proline dehydrogenase: SHJG_6616.
- ATP + Glycerol <=> ADP + sn-Glycerol 3-phosphate (R00847, EC 2.7.1.30). Catalysed by glycerol kinase: SHJG_2084, SHJG_2816, SHJG_3099.
- Links sn-Glycerol 3-phosphate and Glycerol. sn-Glycerol 3-phosphate + H2O <=> Glycerol + Orthophosphate (R00841, EC 3.1.3.21). Catalysed by glycerol-1-phosphatase: SHJG_3238.
- Links D-Glyceraldehyde and D-Glycerate. D-Glyceraldehyde + NAD+ + H2O <=> D-Glycerate + NADH + H+ (R01752, EC 1.2.1.3). Catalysed by aldehyde dehydrogenase (NAD+): SHJG_0115, SHJG_0850, SHJG_2175, SHJG_3155, SHJG_5519, SHJG_6026.
- Links Triacylglycerol and 1,2-Diacyl-sn-glycerol. Triacylglycerol + H2O <=> 1,2-Diacyl-sn-glycerol + Fatty acid (R02250, EC 3.1.1.3). Catalysed by triacylglycerol lipase: SHJG_2155.
- CDP-diacylglycerol <=> Phosphatidylserine. CDP-diacylglycerol + L-Serine <=> CMP + Phosphatidylserine (R01800, EC 2.7.8.8). Catalysed by CDP-diacylglycerol---serine O-phosphatidyltransferase: SHJG_7428.
- Phosphatidylserine <=> Phosphatidylethanolamine. Phosphatidylserine <=> Phosphatidylethanolamine + CO2 (R02055, EC 4.1.1.65). Catalysed by phosphatidylserine decarboxylase: SHJG_7429.
- Phosphatidate <=> CDP-diacylglycerol. CTP + Phosphatidate <=> Diphosphate + CDP-diacylglycerol (R01799, EC 2.7.7.41). Catalysed by phosphatidate cytidylyltransferase: SHJG_1457, SHJG_6731.
- Phosphatidate <=> 1-Acyl-sn-glycerol 3-phosphate. Phosphatidate + CoA <=> 1-Acyl-sn-glycerol 3-phosphate + Acyl-CoA (R02241, EC 2.3.1.51). Catalysed by 1-acyl-sn-glycerol-3-phosphate acyltransferase: SHJG_2662, SHJG_2989, SHJG_3208, SHJG_3605.
- Phosphatidylcholine <=> 1,2-Diacyl-sn-glycerol. Phosphatidylcholine + H2O <=> 1,2-Diacyl-sn-glycerol + Choline phosphate (R01312, EC 3.1.4.3). Catalysed by phospholipase C: SHJG_2721, SHJG_7596.
- Links Triacylglycerol and 1,2-Diacyl-sn-glycerol. Triacylglycerol + CoA <=> 1,2-Diacyl-sn-glycerol + Acyl-CoA (R02251, EC 2.3.1.20). Catalysed by wax synthase / diacylglycerol O-acyltransferase: SHJG_7843.
- Phosphatidylethanolamine <=> 1,2-Diacyl-sn-glycerol. Phosphatidylethanolamine + H2O <=> 1,2-Diacyl-sn-glycerol + Ethanolamine phosphate (R02052, EC 3.1.4.3). Catalysed by phospholipase C: SHJG_2721, SHJG_7596.
- ADP <=> ATP. ATP + NDP <=> ADP + Nucleoside triphosphate (R00331, EC 2.7.4.6). Catalysed by nucleoside-diphosphate kinase: SHJG_4104.
- L-Ornithine <=> L-Glutamate 5-semialdehyde. L-Ornithine + 2-Oxoglutarate <=> L-Glutamate 5-semialdehyde + L-Glutamate (R00667, EC 2.6.1.13). Catalysed by ornithine--oxo-acid transaminase: SHJG_2658, SHJG_5965, SHJG_7659.
- L-Glutamate 5-semialdehyde <=> L-Glutamyl 5-phosphate. L-Glutamate 5-semialdehyde + Orthophosphate + NADP+ <=> L-Glutamyl 5-phosphate + NADPH + H+ (R03313, EC 1.2.1.41). Catalysed by glutamate-5-semialdehyde dehydrogenase: SHJG_4080.
- N-Acetyl-L-glutamate 5-semialdehyde <=> N-Acetyl-L-glutamate 5-phosphate. N-Acetyl-L-glutamate 5-semialdehyde + Orthophosphate + NADP+ <=> N-Acetyl-L-glutamate 5-phosphate + NADPH + H+ (R03443, EC 1.2.1.38). Catalysed by N-acetyl-gamma-glutamyl-phosphate reductase: SHJG_3012.
- L-Ornithine <=> Putrescine. L-Ornithine <=> Putrescine + CO2 (R00670, EC 4.1.1.17). Catalysed by ornithine decarboxylase: SHJG_7056.
- N-Methylputrescine <=> 1-Methylpyrrolinium. N-Methylputrescine + Oxygen + H+ <=> 1-Methylpyrrolinium + Hydrogen peroxide + Ammonia (R04027, EC 1.4.3.21). Catalysed by primary-amine oxidase: SHJG_7164, SHJG_8672.
- S-Adenosylmethioninamine + Putrescine <=> Spermidine. S-Adenosylmethioninamine + Putrescine <=> 5'-Methylthioadenosine + Spermidine (R01920, EC 2.5.1.16). Catalysed by spermidine synthase: SHJG_5382.
- sn-Glycerol 3-phosphate <=> Glycerone phosphate. sn-Glycerol 3-phosphate + NAD+ <=> Glycerone phosphate + NADH + H+ (R00842, EC 1.1.1.94). Catalysed by glycerol-3-phosphate dehydrogenase (NAD(P)+): SHJG_6671.
- sn-Glycerol 3-phosphate <=> Glycerone phosphate. sn-Glycerol 3-phosphate + NADP+ <=> Glycerone phosphate + NADPH + H+ (R00844, EC 1.1.1.94). Catalysed by glycerol-3-phosphate dehydrogenase (NAD(P)+): SHJG_6671.
- sn-Glycerol 3-phosphate <=> Glycerone phosphate. sn-Glycerol 3-phosphate + FAD <=> Glycerone phosphate + FADH2 (R00848, EC 1.1.5.3). Catalysed by glycerol-3-phosphate dehydrogenase: SHJG_3100, SHJG_5870, SHJG_7765, SHJG_8311.
- D-Ribulose 5-phosphate <=> D-Xylulose 5-phosphate (R01529, EC 5.1.3.1). Catalysed by ribulose-phosphate 3-epimerase: SHJG_2896.
- 2-Polyprenyl-6-methoxy-1,4-benzoquinone <=> 2-Polyprenyl-3-methyl-6-methoxy-1,4-benzoquinone. 2-Polyprenyl-6-methoxy-1,4-benzoquinone + S-Adenosyl-L-methionine <=> 2-Polyprenyl-3-methyl-6-methoxy-1,4-benzoquinone + S-Adenosyl-L-homocysteine (R08774). Catalysed by demethylmenaquinone methyltransferase / 2-methoxy-6-polyprenyl-1,4-benzoquinol methylase: SHJG_5698.
- D-Fructose 6-phosphate <=> D-Fructose 1,6-bisphosphate. ATP + D-Fructose 6-phosphate <=> ADP + D-Fructose 1,6-bisphosphate (R00756, EC 2.7.1.11). Catalysed by ATP-dependent phosphofructokinase / diphosphate-dependent phosphofructokinase: SHJG_2653, SHJG_3602, SHJG_6502.
- D-Fructose 1,6-bisphosphate <=> Glycerone phosphate + D-Glyceraldehyde 3-phosphate (R01068, EC 4.1.2.13). Catalysed by fructose-bisphosphate aldolase, class II: SHJG_2507, SHJG_5386.
- D-Glyceraldehyde 3-phosphate <=> Glycerone phosphate (R01015, EC 5.3.1.1). Catalysed by triosephosphate isomerase (TIM): SHJG_3401.
- D-Glyceraldehyde 3-phosphate <=> 3-Phospho-D-glyceroyl phosphate. D-Glyceraldehyde 3-phosphate + Orthophosphate + NAD+ <=> 3-Phospho-D-glyceroyl phosphate + NADH + H+ (R01061, EC 1.2.1.12). Catalysed by glyceraldehyde 3-phosphate dehydrogenase (phosphorylating): SHJG_1503, SHJG_1825, SHJG_2035, SHJG_3403.
- D-Glyceraldehyde 3-phosphate + D-Fructose 6-phosphate <=> D-Erythrose 4-phosphate + D-Xylulose 5-phosphate. D-Fructose 6-phosphate + D-Glyceraldehyde 3-phosphate <=> D-Erythrose 4-phosphate + D-Xylulose 5-phosphate (R01067, EC 2.2.1.1). Catalysed by transketolase: SHJG_3383, SHJG_7455, SHJG_7577, SHJG_7681, SHJG_7682.
- D-Glyceraldehyde 3-phosphate + Sedoheptulose 7-phosphate <=> D-Xylulose 5-phosphate + D-Ribose 5-phosphate. Sedoheptulose 7-phosphate + D-Glyceraldehyde 3-phosphate <=> D-Ribose 5-phosphate + D-Xylulose 5-phosphate (R01641, EC 2.2.1.1). Catalysed by transketolase: SHJG_3383, SHJG_7455, SHJG_7577, SHJG_7681, SHJG_7682.
- D-Ribose 5-phosphate <=> 5-Phospho-alpha-D-ribose 1-diphosphate. ATP + D-Ribose 5-phosphate <=> AMP + 5-Phospho-alpha-D-ribose 1-diphosphate (R01049, EC 2.7.6.1). Catalysed by ribose-phosphate pyrophosphokinase: SHJG_4595.
- D-Ribose 5-phosphate <=> D-Ribulose 5-phosphate (R01056, EC 5.3.1.6). Catalysed by ribose 5-phosphate isomerase B: SHJG_2244, SHJG_4121.
- D-Glyceraldehyde 3-phosphate + Sedoheptulose 7-phosphate <=> D-Erythrose 4-phosphate + D-Fructose 6-phosphate. Sedoheptulose 7-phosphate + D-Glyceraldehyde 3-phosphate <=> D-Erythrose 4-phosphate + D-Fructose 6-phosphate (R08575, EC 2.2.1.2). Catalysed by transaldolase: SHJG_3384, SHJG_7576.
- D-Fructose 6-phosphate <=> D-Fructose 1,6-bisphosphate. D-Fructose 1,6-bisphosphate + H2O <=> D-Fructose 6-phosphate + Orthophosphate (R00762, EC 3.1.3.11). Catalysed by fructose-1,6-bisphosphatase II: SHJG_6144.
- D-Fructose 6-phosphate <=> D-Fructose 1,6-bisphosphate. Diphosphate + D-Fructose 6-phosphate <=> Orthophosphate + D-Fructose 1,6-bisphosphate (R00764, EC 2.7.1.90). Catalysed by ATP-dependent phosphofructokinase / diphosphate-dependent phosphofructokinase: SHJG_2653, SHJG_3602, SHJG_6502.
- NDP-2-amino-4-oxo-2,6-dideoxy-D-galactose <=> NDP-2-amino-2,6-dideoxy-D-galactose (R11433). Catalysed by NDP-hexose 4-ketoreductase: SHJG_6282.
- L-2-Aminoadipate <=> 2-Oxoadipate. L-2-Aminoadipate + 2-Oxoglutarate <=> 2-Oxoadipate + L-Glutamate (R01939, EC 2.6.1.39). Catalysed by 2-aminoadipate transaminase: SHJG_1715.
- 2-Oxoadipate <=> Glutaryl-CoA. 2-Oxoadipate + CoA + NAD+ <=> Glutaryl-CoA + CO2 + NADH + H+ (R01933, EC 1.2.1.-). Catalysed by dihydrolipoyl dehydrogenase: SHJG_0780, SHJG_2462, SHJG_3659, SHJG_7157.
- Glutaryl-CoA <=> Crotonoyl-CoA. Glutaryl-CoA + Electron-transferring flavoprotein <=> Crotonoyl-CoA + Reduced electron-transferring flavoprotein + CO2 (R02488, EC 1.3.8.6). Catalysed by glutaryl-CoA dehydrogenase: SHJG_3198.
- N6-(L-1,3-Dicarboxypropyl)-L-lysine <=> L-Lysine. N6-(L-1,3-Dicarboxypropyl)-L-lysine + NAD+ + H2O <=> L-Lysine + 2-Oxoglutarate + NADH + H+ (R00715, EC 1.5.1.7). Catalysed by saccharopine dehydrogenase (NAD+, L-lysine forming): SHJG_7558.
- Deacetylcephalosporin C <=> Cephalosporin C. Cephalosporin C + H2O <=> Deacetylcephalosporin C + Acetate (R03062, EC 3.1.1.41). Catalysed by cephalosporin-C deacetylase: SHJG_2291.
- Cephalosporin C <=> (7R)-7-(5-Carboxy-5-oxopentanoyl)aminocephalosporinate. Cephalosporin C + H2O + Oxygen <=> (7R)-7-(5-Carboxy-5-oxopentanoyl)aminocephalosporinate + Ammonia + Hydrogen peroxide (R07400, EC 1.4.3.3). Catalysed by D-amino-acid oxidase: SHJG_7634.
- 1-Deoxypentalenate <=> Pentalenate. 1-Deoxypentalenate + Reduced ferredoxin + Oxygen <=> Pentalenate + Oxidized ferredoxin + H2O (R10158, EC 1.14.15.11). Catalysed by pentalenic acid synthase: SHJG_8085.
- GDP-valienol + Validamine 7-phosphate <=> Validoxylamine A 7'-phosphate. GDP-valienol + Validamine 7-phosphate <=> Validoxylamine A 7'-phosphate + GDP (R11497, EC 2.5.1.135). Catalysed by validamine 7-phosphate valienyltransferase: SHJG_0274.
- Validamycin A <=> Validamycin B. Validamycin A + 2-Oxoglutarate + Oxygen <=> Validamycin B + Succinate + CO2 (R11340, EC 1.14.11.52). Catalysed by validamycin A dioxygenase: SHJG_0280, SHJG_0285.
- Indole <=> L-Tryptophan. L-Serine + Indole <=> L-Tryptophan + H2O (R00674, EC 4.2.1.20). Catalysed by tryptophan synthase alpha chain: SHJG_3513; tryptophan synthase beta chain: SHJG_3514; tryptophan synthase beta chain: SHJG_8482, SHJG_8635.
- Urea <=> Urea-1-carboxylate. ATP + Urea + HCO3- <=> ADP + Orthophosphate + Urea-1-carboxylate (R00774, EC 6.3.4.6). Catalysed by urea/guanidine carboxylase: SHJG_1246.
- Urea-1-carboxylate <=> CO2. Urea-1-carboxylate + H2O <=> 2 CO2 + 2 Ammonia (R00005, EC 3.5.1.54). Catalysed by allophanate hydrolase: SHJG_1245.
